Biosynthesis of cofactors - Janibacter sp. YB324 (part 1 of 2)
KEGG pathway jay01240
Organism: Janibacter sp. YB324 (Prokaryotes > Bacteria > Actinomycetota > Janibacter)
Projected from a reference pathway through KEGG orthologs, so not all of it need apply to this organism.
Only part of this genome's gene assignments is listed here.
Class: Pathway map

Cobalamin biosynthesis, cobyrinate a,c-diamide => cobalamin (module M00122, complete in this genome):
(1) Cob(II)yrinate a,c diamide => Adenosyl cobyrinate a,c diamide. 2 ATP + 2 Cob(II)yrinate a,c diamide + [Reduced NADPH---hemoprotein reductase] <=> 2 Triphosphate + 2 Adenosyl cobyrinate a,c diamide + [Oxidized NADPH---hemoprotein reductase] (R12184, EC 2.5.1.17). Catalysed by cob(I)alamin adenosyltransferase: H7A72_04255; cob(I)alamin adenosyltransferase: cobO (H7A72_05255).
(2) Adenosyl cobyrinate a,c diamide => Adenosyl cobyrinate hexaamide. Adenosyl cobyrinate a,c diamide + 4 L-Glutamine + 4 ATP + 4 H2O <=> Adenosyl cobyrinate hexaamide + 4 L-Glutamate + 4 Orthophosphate + 4 ADP (R05225, EC 6.3.5.10). Catalysed by adenosylcobyric acid synthase: H7A72_05345.
(3) Adenosyl cobyrinate hexaamide => Adenosyl cobinamide. ATP + Adenosyl cobyrinate hexaamide + (R)-1-Aminopropan-2-ol <=> ADP + Orthophosphate + Adenosyl cobinamide (R07302, EC 6.3.1.10). Catalysed by adenosylcobinamide-phosphate synthase: H7A72_05230.
(4) Adenosyl cobinamide => Adenosyl cobinamide phosphate. Adenosyl cobinamide + ATP <=> Adenosyl cobinamide phosphate + ADP (R05221, EC 2.7.1.156). Catalysed by adenosylcobinamide kinase / adenosylcobinamide-phosphate guanylyltransferase: H7A72_05235. Alternatively: Adenosyl cobinamide + GTP <=> Adenosyl cobinamide phosphate + GDP (R06558, EC 2.7.1.156). Catalysed by adenosylcobinamide kinase / adenosylcobinamide-phosphate guanylyltransferase: H7A72_05235.
Alternative to steps 3-4: Adenosyl cobyrinate hexaamide => Adenosyl cobinamide phosphate. Adenosyl cobyrinate hexaamide + D-1-Aminopropan-2-ol O-phosphate + ATP <=> Adenosyl cobinamide phosphate + ADP + Orthophosphate (R06529, EC 6.3.1.10). Catalysed by adenosylcobinamide-phosphate synthase: H7A72_05230.
(5) Adenosyl cobinamide phosphate => Adenosine-GDP-cobinamide. Adenosyl cobinamide phosphate + GTP <=> Adenosine-GDP-cobinamide + Diphosphate (R05222, EC 2.7.7.62). Catalysed by adenosylcobinamide kinase / adenosylcobinamide-phosphate guanylyltransferase: H7A72_05235.
(6) New starting compound: Dimethylbenzimidazole => N1-(5-Phospho-alpha-D-ribosyl)-5,6-dimethylbenzimidazole. Nicotinate D-ribonucleotide + Dimethylbenzimidazole <=> Nicotinate + N1-(5-Phospho-alpha-D-ribosyl)-5,6-dimethylbenzimidazole + H+ (R04148, EC 2.4.2.21). Catalysed by nicotinate-nucleotide--dimethylbenzimidazole phosphoribosyltransferase: bluB (H7A72_05335).
(7) N1-(5-Phospho-alpha-D-ribosyl)-5,6-dimethylbenzimidazole => alpha-Ribazole. N1-(5-Phospho-alpha-D-ribosyl)-5,6-dimethylbenzimidazole + H2O <=> alpha-Ribazole + Orthophosphate (R04594, EC 3.1.3.73). Catalysed by ribonuclease H / adenosylcobalamin/alpha-ribazole phosphatase: H7A72_09345.
(8) Adenosine-GDP-cobinamide + alpha-Ribazole => Cobamide coenzyme. Cobamide coenzyme + GMP <=> Adenosine-GDP-cobinamide + alpha-Ribazole (R05223, EC 2.7.8.26). Catalysed by adenosylcobinamide-GDP ribazoletransferase: H7A72_05240.

Heme biosynthesis, bacteria, glutamyl-tRNA => coproporphyrin III => heme (module M00926, complete in this genome):
(1) L-Glutamyl-tRNA(Glu) => (S)-4-Amino-5-oxopentanoate. L-Glutamyl-tRNA(Glu) + NADPH + H+ <=> (S)-4-Amino-5-oxopentanoate + tRNA(Glu) + NADP+ (R04109, EC 1.2.1.70). Catalysed by glutamyl-tRNA reductase: H7A72_12860.
(2) (S)-4-Amino-5-oxopentanoate => 5-Aminolevulinate. 5-Aminolevulinate <=> (S)-4-Amino-5-oxopentanoate (R02272, EC 5.4.3.8). Catalysed by glutamate-1-semialdehyde 2,1-aminomutase: hemL (H7A72_12835).
(3) 5-Aminolevulinate => Porphobilinogen. 2 5-Aminolevulinate <=> Porphobilinogen + 2 H2O (R00036, EC 4.2.1.24). Catalysed by porphobilinogen synthase: hemB (H7A72_12845).
(4) Porphobilinogen => Hydroxymethylbilane. 4 Porphobilinogen + H2O <=> Hydroxymethylbilane + 4 Ammonia (R00084, EC 2.5.1.61). Catalysed by hydroxymethylbilane synthase: hemC (H7A72_12855).
(5) Hydroxymethylbilane => Uroporphyrinogen III. Hydroxymethylbilane <=> Uroporphyrinogen III + H2O (R03165, EC 4.2.1.75). Catalysed by uroporphyrinogen-III synthase: H7A72_10880, H7A72_10895; uroporphyrinogen III methyltransferase / synthase: H7A72_12850.
(6) Uroporphyrinogen III => Coproporphyrinogen III. Uroporphyrinogen III <=> Coproporphyrinogen III + 4 CO2 (R03197, EC 4.1.1.37). Catalysed by uroporphyrinogen decarboxylase: hemE (H7A72_07015).
(7) Coproporphyrinogen III => Coproporphyrin III. Coproporphyrinogen III + 3 Oxygen <=> Coproporphyrin III + 3 Hydrogen peroxide (R04178, EC 1.3.3.15). Catalysed by protoporphyrinogen/coproporphyrinogen III oxidase: hemG (H7A72_07025).
(8) Coproporphyrin III => Fe-coproporphyrin III. Fe-coproporphyrin III + 2 H+ <=> Coproporphyrin III + Fe2+ (R11329, EC 4.99.1.9). Catalysed by protoporphyrin/coproporphyrin ferrochelatase: H7A72_06865.
(9) Fe-coproporphyrin III => Heme. Fe-coproporphyrin III + 2 Hydrogen peroxide <=> Heme + 2 CO2 + 4 H2O (R11522, EC 1.3.98.5). Catalysed by hydrogen peroxide-dependent heme synthase: H7A72_07030.

NAD biosynthesis, aspartate => quinolinate => NAD (module M00115, complete in this genome):
(1) L-Aspartate => Iminoaspartate. L-Aspartate + Oxygen <=> Iminoaspartate + Hydrogen peroxide (R00481, EC 1.4.3.16). Catalysed by L-aspartate oxidase: H7A72_13165.
(2) Iminoaspartate => Quinolinate. Quinolinate + 2 H2O + Orthophosphate <=> Iminoaspartate + Glycerone phosphate (R04292, EC 2.5.1.72). Catalysed by quinolinate synthase: nadA (H7A72_06585).
(3) Quinolinate => Nicotinate D-ribonucleotide. Nicotinate D-ribonucleotide + Diphosphate + CO2 <=> Quinolinate + 5-Phospho-alpha-D-ribose 1-diphosphate (R03348, EC 2.4.2.19). Catalysed by nicotinate-nucleotide pyrophosphorylase (carboxylating): nadC (H7A72_13160).
(4) Nicotinate D-ribonucleotide => Deamino-NAD+. ATP + Nicotinate D-ribonucleotide <=> Diphosphate + Deamino-NAD+ (R03005, EC 2.7.7.18). Catalysed by nicotinate-nucleotide adenylyltransferase: H7A72_05495.
(5) Deamino-NAD+ => NAD+. ATP + Deamino-NAD+ + Ammonia <=> AMP + Diphosphate + NAD+ (R00189, EC 6.3.1.5). Catalysed by NAD+ synthase: nadE (H7A72_11940). Alternatively: ATP + Deamino-NAD+ + L-Glutamine + H2O <=> AMP + Diphosphate + NAD+ + L-Glutamate (R00257, EC 6.3.5.1). Catalysed by NAD+ synthase (glutamine-hydrolysing): H7A72_15150.

Pyrimidine ribonucleotide biosynthesis, UMP => UDP/UTP,CDP/CTP (module M00052, complete in this genome):
(1) UMP <=> UDP. ATP + UMP <=> ADP + UDP (R00158, EC 2.7.4.22). Catalysed by uridylate kinase: H7A72_05010.
(2) UDP <=> UTP. ATP + UDP <=> ADP + UTP (R00156, EC 2.7.4.6). Catalysed by nucleoside-diphosphate kinase: ndk (H7A72_10340).
(3) UTP => CTP. ATP + UTP + Ammonia <=> ADP + Orthophosphate + CTP (R00571, EC 6.3.4.2). Catalysed by CTP synthase: H7A72_09035. Alternatively: ATP + UTP + L-Glutamine + H2O <=> ADP + Orthophosphate + CTP + L-Glutamate (R00573, EC 6.3.4.2). Catalysed by CTP synthase: H7A72_09035.
(4) CTP <=> CDP. ATP + CDP <=> ADP + CTP (R00570, EC 2.7.4.6). Catalysed by nucleoside-diphosphate kinase: ndk.

Pantothenate biosynthesis, valine/L-aspartate => pantothenate (module M00119, complete in this genome):
(1) L-Valine <=> 3-Methyl-2-oxobutanoic acid. L-Valine + 2-Oxoglutarate <=> 3-Methyl-2-oxobutanoic acid + L-Glutamate (R01214, EC 2.6.1.42). Catalysed by branched-chain amino acid aminotransferase: H7A72_04640, H7A72_07130.
(2) 3-Methyl-2-oxobutanoic acid => 2-Dehydropantoate. 5,10-Methylenetetrahydrofolate + 3-Methyl-2-oxobutanoic acid + H2O <=> Tetrahydrofolate + 2-Dehydropantoate (R01226, EC 2.1.2.11). Catalysed by 3-methyl-2-oxobutanoate hydroxymethyltransferase: panB (H7A72_09275).
(3) 2-Dehydropantoate => (R)-Pantoate. (R)-Pantoate + NADP+ <=> 2-Dehydropantoate + NADPH + H+ (R02472, EC 1.1.1.169). Catalysed by 2-dehydropantoate 2-reductase: H7A72_14475.
(4) New starting compound: L-Aspartate => beta-Alanine. L-Aspartate <=> beta-Alanine + CO2 (R00489, EC 4.1.1.11). Catalysed by aspartate 1-decarboxylase: H7A72_13170.
(5) (R)-Pantoate + beta-Alanine => Pantothenate. ATP + (R)-Pantoate + beta-Alanine <=> AMP + Diphosphate + Pantothenate (R02473, EC 6.3.2.1). Catalysed by pantoate--beta-alanine ligase: H7A72_13175.

Coenzyme A biosynthesis, pantothenate => CoA (module M00120, complete in this genome):
(1) Pantothenate => D-4'-Phosphopantothenate. ATP + Pantothenate <=> ADP + D-4'-Phosphopantothenate (R03018, EC 2.7.1.33). Catalysed by type I pantothenate kinase: H7A72_12425.
(2) D-4'-Phosphopantothenate => (R)-4'-Phosphopantothenoyl-L-cysteine. CTP + D-4'-Phosphopantothenate + L-Cysteine <=> CMP + Diphosphate + (R)-4'-Phosphopantothenoyl-L-cysteine (R04231, EC 6.3.2.5). Catalysed by phosphopantothenoylcysteine decarboxylase / phosphopantothenate---cysteine ligase: coaBC (H7A72_08825).
(3) (R)-4'-Phosphopantothenoyl-L-cysteine => Pantetheine 4'-phosphate. (R)-4'-Phosphopantothenoyl-L-cysteine <=> Pantetheine 4'-phosphate + CO2 (R03269, EC 4.1.1.36). Catalysed by phosphopantothenoylcysteine decarboxylase / phosphopantothenate---cysteine ligase: coaBC.
(4) Pantetheine 4'-phosphate => Dephospho-CoA. ATP + Pantetheine 4'-phosphate <=> Diphosphate + Dephospho-CoA (R03035, EC 2.7.7.3). Catalysed by pantetheine-phosphate adenylyltransferase: coaD (H7A72_04785).
(5) Dephospho-CoA => CoA. ATP + Dephospho-CoA <=> ADP + CoA (R00130, EC 2.7.1.24). Catalysed by dephospho-CoA kinase: H7A72_08555.

Adenine ribonucleotide biosynthesis, IMP => ADP,ATP (module M00049, complete in this genome):
(1) IMP => N6-(1,2-Dicarboxyethyl)-AMP. GTP + IMP + L-Aspartate <=> GDP + Orthophosphate + N6-(1,2-Dicarboxyethyl)-AMP (R01135, EC 6.3.4.4). Catalysed by adenylosuccinate synthase: H7A72_01110.
(2) N6-(1,2-Dicarboxyethyl)-AMP => AMP. N6-(1,2-Dicarboxyethyl)-AMP <=> Fumarate + AMP (R01083, EC 4.3.2.2). Catalysed by adenylosuccinate lyase: purB (H7A72_14495).
(3) AMP => ADP. ATP + AMP <=> 2 ADP (R00127, EC 2.7.4.3). Catalysed by adenylate kinase: H7A72_02950.
(4) ADP => ATP. ATP + NDP <=> ADP + Nucleoside triphosphate (R00331, EC 2.7.4.6). Catalysed by nucleoside-diphosphate kinase: ndk.

Lipoic acid biosynthesis, plants and bacteria, octanoyl-ACP => dihydrolipoyl-E2/H (module M00881, complete in this genome):
(1) Octanoyl-[acp] => [Lipoyl-carrier protein E2]-N6-octanoyl-L-lysine. Octanoyl-[acp] + Lipoyl-carrier protein E2 <=> [Lipoyl-carrier protein E2]-N6-octanoyl-L-lysine + Acyl-carrier protein (R12427, EC 2.3.1.181). Catalysed by lipoyl(octanoyl) transferase: lipB (H7A72_06495).
(2) [Lipoyl-carrier protein E2]-N6-octanoyl-L-lysine => Enzyme N6-(dihydrolipoyl)lysine. [Lipoyl-carrier protein E2]-N6-octanoyl-L-lysine + [Fe-S] cluster scaffold protein carrying a [4Fe-4S]2+ cluster + 2 S-Adenosyl-L-methionine + 2 Reduced [2Fe-2S] ferredoxin + 8 H+ <=> Enzyme N6-(dihydrolipoyl)lysine + [Fe-S] cluster scaffold protein + 2 Hydrogen sulfide + 4 Fe2+ + 2 L-Methionine + 2 5'-Deoxyadenosine + 2 Oxidized [2Fe-2S] ferredoxin (R12423, EC 2.8.1.8). Catalysed by lipoyl synthase: lipA (H7A72_06490).
(3) From the substrate of step 1: Octanoyl-[acp] => [Glycine cleavage system H]-N6-octanoyl-L-lysine. Octanoyl-[acp] + Glycine cleavage system H <=> [Glycine cleavage system H]-N6-octanoyl-L-lysine + Acyl-carrier protein (R12428, EC 2.3.1.181). Catalysed by lipoyl(octanoyl) transferase: lipB.
(4) [Glycine cleavage system H]-N6-octanoyl-L-lysine => Dihydrolipoylprotein. [Glycine cleavage system H]-N6-octanoyl-L-lysine + [Fe-S] cluster scaffold protein carrying a [4Fe-4S]2+ cluster + 2 S-Adenosyl-L-methionine + 2 Reduced [2Fe-2S] ferredoxin + 8 H+ <=> Dihydrolipoylprotein + [Fe-S] cluster scaffold protein + 2 Hydrogen sulfide + 4 Fe2+ + 2 L-Methionine + 2 5'-Deoxyadenosine + 2 Oxidized [2Fe-2S] ferredoxin (R12424, EC 2.8.1.8). Catalysed by lipoyl synthase: lipA.

Cobalamin biosynthesis, aerobic, uroporphyrinogen III => precorrin 2 => cobyrinate a,c-diamide (module M00925, partly present):
(1) Uroporphyrinogen III => Precorrin 2. 2 S-Adenosyl-L-methionine + Uroporphyrinogen III <=> 2 S-Adenosyl-L-homocysteine + Precorrin 2 (R03194, EC 2.1.1.107). Catalysed by uroporphyrin-III C-methyltransferase: cobA (H7A72_05245); uroporphyrinogen III methyltransferase / synthase: H7A72_12850.
(2) Precorrin 2 => Precorrin 3A. S-Adenosyl-L-methionine + Precorrin 2 <=> S-Adenosyl-L-homocysteine + Precorrin 3A + H+ (R03948, EC 2.1.1.130). Catalysed by precorrin-2 C20-methyltransferase / precorrin-3B C17-methyltransferase: H7A72_05315.
(3) Precorrin 3A => Precorrin 3B. Precorrin 3A + Oxygen + NADH + H+ <=> Precorrin 3B + NAD+ + H2O (R05217, EC 1.14.13.83). Catalysed by precorrin-3B synthase: H7A72_05325.
(4) Precorrin 3B => Precorrin 4. S-Adenosyl-L-methionine + Precorrin 3B <=> S-Adenosyl-L-homocysteine + Precorrin 4 (R05180, EC 2.1.1.131). Catalysed by precorrin-2 C20-methyltransferase / precorrin-3B C17-methyltransferase: H7A72_05315.
(5) Precorrin 4 => Precorrin 5. S-Adenosyl-L-methionine + Precorrin 4 <=> S-Adenosyl-L-homocysteine + Precorrin 5 (R05181, EC 2.1.1.133). Catalysed by precorrin-4/cobalt-precorrin-4 C11-methyltransferase: cobM (H7A72_05270).
(6) Precorrin 5 => Precorrin 6X. Precorrin 6X + Acetate + S-Adenosyl-L-homocysteine <=> Precorrin 5 + S-Adenosyl-L-methionine + H2O (R05219, EC 2.1.1.152). Catalysed by precorrin-6A synthase: H7A72_05340.
(7) Precorrin 6X => Precorrin 6Y. Precorrin 6Y + NADP+ <=> Precorrin 6X + NADPH + H+ (R05150, EC 1.3.1.54). Catalysed by precorrin-6A/cobalt-precorrin-6A reductase: H7A72_05225.
(8) Precorrin 6Y => Precorrin 8X. 2 S-Adenosyl-L-methionine + Precorrin 6Y <=> 2 S-Adenosyl-L-homocysteine + Precorrin 8X + CO2 (R05149, EC 2.1.1.132). Catalysed by precorrin-6B C5,15-methyltransferase / cobalt-precorrin-6B C5,C15-methyltransferase: cbiE (H7A72_05265).
(9) Precorrin 8X <=> Hydrogenobyrinate (R05177, EC 5.4.99.61). Catalysed by precorrin-8X/cobalt-precorrin-8 methylmutase: H7A72_05320.
(10) Hydrogenobyrinate => Hydrogenobyrinate a,c diamide. Hydrogenobyrinate + 2 L-Glutamine + 2 ATP + 2 H2O <=> Hydrogenobyrinate a,c diamide + 2 Orthophosphate + 2 L-Glutamate + 2 ADP (R05224, EC 6.3.5.9). Catalysed by cobyrinic acid a,c-diamide synthase: H7A72_05250.
(11) Hydrogenobyrinate a,c diamide => Cob(II)yrinate a,c diamide. Hydrogenobyrinate a,c diamide + Cobalt ion + ATP + H2O <=> Cob(II)yrinate a,c diamide + Orthophosphate + ADP + H+ (R05227, EC 6.6.1.2). Catalysed by cobaltochelatase CobN: cobN (H7A72_05330).

Heme biosynthesis, plants and bacteria, glutamate => heme (module M00121, partly present):
(1) L-Glutamate => L-Glutamyl-tRNA(Glu). tRNA(Glu) + L-Glutamate + ATP <=> L-Glutamyl-tRNA(Glu) + Diphosphate + AMP (R05578, EC 6.1.1.17). Catalysed by glutamyl-tRNA synthetase: H7A72_04690.
(2) L-Glutamyl-tRNA(Glu) => (S)-4-Amino-5-oxopentanoate. Reaction R04109 (H7A72_12860), as in step 1 of module M00926.
(3) (S)-4-Amino-5-oxopentanoate => 5-Aminolevulinate. Reaction R02272 (hemL), as in step 2 of module M00926.
(4) 5-Aminolevulinate => Porphobilinogen. Reaction R00036 (hemB), as in step 3 of module M00926.
(5) Porphobilinogen => Hydroxymethylbilane. Reaction R00084 (hemC), as in step 4 of module M00926.
(6) Hydroxymethylbilane => Uroporphyrinogen III. Reaction R03165 (H7A72_10880, H7A72_10895, H7A72_12850), as in step 5 of module M00926.
(7) Uroporphyrinogen III => Coproporphyrinogen III. Reaction R03197 (hemE), as in step 6 of module M00926.
(8) Coproporphyrinogen III => Protoporphyrinogen IX. Reaction R03220 or R06895.
(9) Protoporphyrinogen IX => Protoporphyrin. Protoporphyrinogen IX + 3 Oxygen <=> Protoporphyrin + 3 Hydrogen peroxide (R03222, EC 1.3.3.4). Catalysed by protoporphyrinogen/coproporphyrinogen III oxidase: hemG.
(10) Protoporphyrin => Heme. Protoporphyrin + Fe2+ <=> Heme + 2 H+ (R00310, EC 4.98.1.1). Catalysed by protoporphyrin/coproporphyrin ferrochelatase: H7A72_06865.

Riboflavin biosynthesis, plants and bacteria, GTP => riboflavin/FMN/FAD (module M00125, partly present):
(1) GTP => 2,5-Diamino-6-(5-phospho-D-ribosylamino)pyrimidin-4(3H)-one. GTP + 4 H2O <=> Formate + 2,5-Diamino-6-(5-phospho-D-ribosylamino)pyrimidin-4(3H)-one + 2 Orthophosphate (R00425, EC 3.5.4.25). Catalysed by 3,4-dihydroxy 2-butanone 4-phosphate synthase / GTP cyclohydrolase II: H7A72_12075.
(2) 2,5-Diamino-6-(5-phospho-D-ribosylamino)pyrimidin-4(3H)-one => 5-Amino-6-(5'-phosphoribosylamino)uracil. 2,5-Diamino-6-(5-phospho-D-ribosylamino)pyrimidin-4(3H)-one + H2O <=> 5-Amino-6-(5'-phosphoribosylamino)uracil + Ammonia (R03459, EC 3.5.4.26). Catalysed by diaminohydroxyphosphoribosylaminopyrimidine deaminase / 5-amino-6-(5-phosphoribosylamino)uracil reductase: ribD (H7A72_12085).
(3) 5-Amino-6-(5'-phosphoribosylamino)uracil => 5-Amino-6-(5'-phospho-D-ribitylamino)uracil. 5-Amino-6-(5'-phospho-D-ribitylamino)uracil + NADP+ <=> 5-Amino-6-(5'-phosphoribosylamino)uracil + NADPH + H+ (R03458, EC 1.1.1.193). Catalysed by diaminohydroxyphosphoribosylaminopyrimidine deaminase / 5-amino-6-(5-phosphoribosylamino)uracil reductase: ribD.
(4) 5-Amino-6-(5'-phospho-D-ribitylamino)uracil => 5-Amino-6-(1-D-ribitylamino)uracil. Reaction R07280.
(5) New starting compound: D-Ribulose 5-phosphate => L-3,4-Dihydroxybutan-2-one 4-phosphate. D-Ribulose 5-phosphate <=> L-3,4-Dihydroxybutan-2-one 4-phosphate + Formate (R07281, EC 4.1.99.12). Catalysed by 3,4-dihydroxy 2-butanone 4-phosphate synthase / GTP cyclohydrolase II: H7A72_12075.
(6) 5-Amino-6-(1-D-ribitylamino)uracil + L-3,4-Dihydroxybutan-2-one 4-phosphate => 6,7-Dimethyl-8-(D-ribityl)lumazine. 5-Amino-6-(1-D-ribitylamino)uracil + L-3,4-Dihydroxybutan-2-one 4-phosphate <=> 6,7-Dimethyl-8-(D-ribityl)lumazine + 2 H2O + Orthophosphate (R04457, EC 2.5.1.78). Catalysed by 6,7-dimethyl-8-ribityllumazine synthase: H7A72_12070.
(7) 6,7-Dimethyl-8-(D-ribityl)lumazine => Riboflavin. 2 6,7-Dimethyl-8-(D-ribityl)lumazine <=> Riboflavin + 5-Amino-6-(1-D-ribitylamino)uracil (R00066, EC 2.5.1.9). Catalysed by riboflavin synthase: H7A72_12080.
(8) Riboflavin => FMN. ATP + Riboflavin <=> ADP + FMN (R00549, EC 2.7.1.26). Catalysed by riboflavin kinase / FMN adenylyltransferase: H7A72_05415.
(9) FMN => FAD. ATP + FMN <=> Diphosphate + FAD (R00161, EC 2.7.7.2). Catalysed by riboflavin kinase / FMN adenylyltransferase: H7A72_05415.

Tetrahydrofolate biosynthesis, GTP => THF (module M00126, partly present):
(1) GTP => Formamidopyrimidine nucleoside triphosphate. GTP + H2O <=> Formamidopyrimidine nucleoside triphosphate (R00428, EC 3.5.4.16). Catalysed by GTP cyclohydrolase IA: folE (H7A72_13230).
(2) Formamidopyrimidine nucleoside triphosphate => 2,5-Diaminopyrimidine nucleoside triphosphate. Formamidopyrimidine nucleoside triphosphate + H2O <=> 2,5-Diaminopyrimidine nucleoside triphosphate + Formate (R05046, EC 3.5.4.16). Catalysed by GTP cyclohydrolase IA: folE.
(3) 2,5-Diaminopyrimidine nucleoside triphosphate <=> 2,5-Diamino-6-(5'-triphosphoryl-3',4'-trihydroxy-2'-oxopentyl)-amino-4-oxopyrimidine (R05048, EC 3.5.4.16). Catalysed by GTP cyclohydrolase IA: folE.
(4) 2,5-Diamino-6-(5'-triphosphoryl-3',4'-trihydroxy-2'-oxopentyl)-amino-4-oxopyrimidine => 7,8-Dihydroneopterin 3'-triphosphate. 7,8-Dihydroneopterin 3'-triphosphate + H2O <=> 2,5-Diamino-6-(5'-triphosphoryl-3',4'-trihydroxy-2'-oxopentyl)-amino-4-oxopyrimidine (R04639, EC 3.5.4.16). Catalysed by GTP cyclohydrolase IA: folE.
(5) 7,8-Dihydroneopterin 3'-triphosphate => Dihydroneopterin phosphate. Reaction R04638.
(6) Dihydroneopterin phosphate => 7,8-Dihydroneopterin. Reaction R04621.
Alternative to steps 5-6: 7,8-Dihydroneopterin 3'-triphosphate => 7,8-Dihydroneopterin. 7,8-Dihydroneopterin 3'-triphosphate + 3 H2O <=> 7,8-Dihydroneopterin + 3 Orthophosphate (R04620, EC 3.1.3.1). Catalysed by alkaline phosphatase D: H7A72_09825, H7A72_14370.
(7) 7,8-Dihydroneopterin => 6-(Hydroxymethyl)-7,8-dihydropterin. 7,8-Dihydroneopterin <=> Glycolaldehyde + 6-(Hydroxymethyl)-7,8-dihydropterin (R03504, EC 4.1.2.25). Catalysed by dihydroneopterin aldolase / 2-amino-4-hydroxy-6-hydroxymethyldihydropteridine diphosphokinase: folK (H7A72_13220).
(8) 6-(Hydroxymethyl)-7,8-dihydropterin => 6-Hydroxymethyl-7,8-dihydropterin diphosphate. ATP + 6-(Hydroxymethyl)-7,8-dihydropterin <=> AMP + 6-Hydroxymethyl-7,8-dihydropterin diphosphate (R03503, EC 2.7.6.3). Catalysed by dihydroneopterin aldolase / 2-amino-4-hydroxy-6-hydroxymethyldihydropteridine diphosphokinase: folK.
(9) From the product of step 7: 6-(Hydroxymethyl)-7,8-dihydropterin => Dihydropteroate. 6-(Hydroxymethyl)-7,8-dihydropterin + 4-Aminobenzoate <=> Dihydropteroate + H2O (R03066, EC 2.5.1.15). Catalysed by dihydropteroate synthase: folP (H7A72_01675), folP (H7A72_13225).
(10) From the product of step 8: 6-Hydroxymethyl-7,8-dihydropterin diphosphate => Dihydropteroate. 6-Hydroxymethyl-7,8-dihydropterin diphosphate + 4-Aminobenzoate <=> Diphosphate + Dihydropteroate (R03067, EC 2.5.1.15). Catalysed by dihydropteroate synthase: folP.
(11) Dihydropteroate => Dihydrofolate. ATP + Dihydropteroate + L-Glutamate <=> ADP + Orthophosphate + Dihydrofolate (R02237, EC 6.3.2.12, 6.3.2.17). Catalysed by dihydrofolate synthase / folylpolyglutamate synthase: H7A72_10355.
